Pathway: Metabolic pathways - Roseovarius rhodophyticola (part 1 of 4)
KEGG pathway rrl01100
Organism: Roseovarius rhodophyticola (Prokaryotes > Bacteria > Alphaproteobacteria > Roseovarius)
Projected from a reference pathway through KEGG orthologs, so not all of it need apply to this organism.
Only part of this genome's gene assignments is listed here.
Class: Pathway map

Fatty acid biosynthesis, elongation (module M00083, complete in this genome)
1) Acetyl-[acyl-carrier protein] + Malonyl-[acyl-carrier protein] <=> Acetoacetyl-[acp]. Acetyl-[acyl-carrier protein] + Malonyl-[acyl-carrier protein] <=> Acetoacetyl-[acp] + CO2 + Acyl-carrier protein (R04355, EC 2.3.1.179, 2.3.1.41). Catalysed by 3-oxoacyl-[acyl-carrier-protein] synthase I: fabB (RZS32_013855); 3-oxoacyl-[acyl-carrier-protein] synthase II: fabF (RZS32_000210).
2) Acetoacetyl-[acp] <=> (3R)-3-Hydroxybutanoyl-[acyl-carrier protein]. (3R)-3-Hydroxybutanoyl-[acyl-carrier protein] + NADP+ <=> Acetoacetyl-[acp] + NADPH + H+ (R04533, EC 1.1.1.100). Catalysed by 3-oxoacyl-[acyl-carrier protein] reductase: RZS32_004680.
3) (3R)-3-Hydroxybutanoyl-[acyl-carrier protein] <=> But-2-enoyl-[acyl-carrier protein]. (3R)-3-Hydroxybutanoyl-[acyl-carrier protein] <=> But-2-enoyl-[acyl-carrier protein] + H2O (R04428, EC 4.2.1.59). Catalysed by 3-hydroxyacyl-[acyl-carrier protein] dehydratase / trans-2-decenoyl-[acyl-carrier protein] isomerase: fabA (RZS32_013815); 3-hydroxyacyl-[acyl-carrier-protein] dehydratase: fabZ (RZS32_016470).
4) But-2-enoyl-[acyl-carrier protein] <=> Butyryl-[acp]. Butyryl-[acp] + NAD+ <=> But-2-enoyl-[acyl-carrier protein] + NADH + H+ (R04429, EC 1.3.1.9). Catalysed by enoyl-[acyl-carrier protein] reductase I: fabI (RZS32_017565). Alternatively: Butyryl-[acp] + NADP+ <=> But-2-enoyl-[acyl-carrier protein] + NADPH + H+ (R04430, EC 1.3.1.10). Catalysed by enoyl-[acyl-carrier protein] reductase I: fabI.
5) Butyryl-[acp] + Malonyl-[acyl-carrier protein] <=> 3-Oxohexanoyl-[acp]. Butyryl-[acp] + Malonyl-[acyl-carrier protein] <=> 3-Oxohexanoyl-[acp] + CO2 + Acyl-carrier protein (R04952, EC 2.3.1.179, 2.3.1.41). Catalysed by 3-oxoacyl-[acyl-carrier-protein] synthase I: fabB; 3-oxoacyl-[acyl-carrier-protein] synthase II: fabF.
6) 3-Oxohexanoyl-[acp] <=> (3R)-3-Hydroxyhexanoyl-[acyl-carrier protein]. (3R)-3-Hydroxyhexanoyl-[acyl-carrier protein] + NADP+ <=> 3-Oxohexanoyl-[acp] + NADPH + H+ (R04953, EC 1.1.1.100). Catalysed by 3-oxoacyl-[acyl-carrier protein] reductase: RZS32_004680.
7) (3R)-3-Hydroxyhexanoyl-[acyl-carrier protein] <=> trans-Hex-2-enoyl-[acp]. (3R)-3-Hydroxyhexanoyl-[acyl-carrier protein] <=> trans-Hex-2-enoyl-[acp] + H2O (R04954, EC 4.2.1.59). Catalysed by 3-hydroxyacyl-[acyl-carrier protein] dehydratase / trans-2-decenoyl-[acyl-carrier protein] isomerase: fabA; 3-hydroxyacyl-[acyl-carrier-protein] dehydratase: fabZ.
8) trans-Hex-2-enoyl-[acp] <=> Hexanoyl-[acp]. Hexanoyl-[acp] + NAD+ <=> trans-Hex-2-enoyl-[acp] + NADH + H+ (R04955, EC 1.3.1.9). Catalysed by enoyl-[acyl-carrier protein] reductase I: fabI. Alternatively: Hexanoyl-[acp] + NADP+ <=> trans-Hex-2-enoyl-[acp] + NADPH + H+ (R04956, EC 1.3.1.10). Catalysed by enoyl-[acyl-carrier protein] reductase I: fabI.
9) Hexanoyl-[acp] + Malonyl-[acyl-carrier protein] <=> 3-Oxooctanoyl-[acp]. Hexanoyl-[acp] + Malonyl-[acyl-carrier protein] <=> 3-Oxooctanoyl-[acp] + CO2 + Acyl-carrier protein (R04957, EC 2.3.1.179, 2.3.1.41). Catalysed by 3-oxoacyl-[acyl-carrier-protein] synthase I: fabB; 3-oxoacyl-[acyl-carrier-protein] synthase II: fabF.
10) 3-Oxooctanoyl-[acp] <=> (3R)-3-Hydroxyoctanoyl-[acyl-carrier protein]. (3R)-3-Hydroxyoctanoyl-[acyl-carrier protein] + NADP+ <=> 3-Oxooctanoyl-[acp] + NADPH + H+ (R04536, EC 1.1.1.100). Catalysed by 3-oxoacyl-[acyl-carrier protein] reductase: RZS32_004680.
11) (3R)-3-Hydroxyoctanoyl-[acyl-carrier protein] <=> trans-Oct-2-enoyl-[acp]. (3R)-3-Hydroxyoctanoyl-[acyl-carrier protein] <=> trans-Oct-2-enoyl-[acp] + H2O (R04537, EC 4.2.1.59). Catalysed by 3-hydroxyacyl-[acyl-carrier protein] dehydratase / trans-2-decenoyl-[acyl-carrier protein] isomerase: fabA; 3-hydroxyacyl-[acyl-carrier-protein] dehydratase: fabZ.
12) trans-Oct-2-enoyl-[acp] <=> Octanoyl-[acp]. Octanoyl-[acp] + NAD+ <=> trans-Oct-2-enoyl-[acp] + NADH + H+ (R04958, EC 1.3.1.9). Catalysed by enoyl-[acyl-carrier protein] reductase I: fabI. Alternatively: Octanoyl-[acp] + NADP+ <=> trans-Oct-2-enoyl-[acp] + NADPH + H+ (R04959, EC 1.3.1.10). Catalysed by enoyl-[acyl-carrier protein] reductase I: fabI.
13) Octanoyl-[acp] + Malonyl-[acyl-carrier protein] <=> 3-Oxodecanoyl-[acp]. Octanoyl-[acp] + Malonyl-[acyl-carrier protein] <=> 3-Oxodecanoyl-[acp] + CO2 + Acyl-carrier protein (R04960, EC 2.3.1.179, 2.3.1.41). Catalysed by 3-oxoacyl-[acyl-carrier-protein] synthase I: fabB; 3-oxoacyl-[acyl-carrier-protein] synthase II: fabF.
14) 3-Oxodecanoyl-[acp] <=> (3R)-3-Hydroxydecanoyl-[acyl-carrier protein]. (3R)-3-Hydroxydecanoyl-[acyl-carrier protein] + NADP+ <=> 3-Oxodecanoyl-[acp] + NADPH (R04534, EC 1.1.1.100). Catalysed by 3-oxoacyl-[acyl-carrier protein] reductase: RZS32_004680.
15) (3R)-3-Hydroxydecanoyl-[acyl-carrier protein] <=> trans-Dec-2-enoyl-[acp]. (3R)-3-Hydroxydecanoyl-[acyl-carrier protein] <=> trans-Dec-2-enoyl-[acp] + H2O (R04535, EC 4.2.1.59). Catalysed by 3-hydroxyacyl-[acyl-carrier protein] dehydratase / trans-2-decenoyl-[acyl-carrier protein] isomerase: fabA; 3-hydroxyacyl-[acyl-carrier-protein] dehydratase: fabZ.
16) trans-Dec-2-enoyl-[acp] <=> Decanoyl-[acp]. Decanoyl-[acp] + NAD+ <=> trans-Dec-2-enoyl-[acp] + NADH + H+ (R04961, EC 1.3.1.9). Catalysed by enoyl-[acyl-carrier protein] reductase I: fabI. Alternatively: Decanoyl-[acp] + NADP+ <=> trans-Dec-2-enoyl-[acp] + NADPH + H+ (R04962, EC 1.3.1.10). Catalysed by enoyl-[acyl-carrier protein] reductase I: fabI.
17) Decanoyl-[acp] + Malonyl-[acyl-carrier protein] <=> 3-Oxododecanoyl-[acp]. Decanoyl-[acp] + Malonyl-[acyl-carrier protein] <=> 3-Oxododecanoyl-[acp] + CO2 + Acyl-carrier protein (R04963, EC 2.3.1.179, 2.3.1.41). Catalysed by 3-oxoacyl-[acyl-carrier-protein] synthase I: fabB; 3-oxoacyl-[acyl-carrier-protein] synthase II: fabF.
18) 3-Oxododecanoyl-[acp] <=> (3R)-3-Hydroxydodecanoyl-[acyl-carrier protein]. (3R)-3-Hydroxydodecanoyl-[acyl-carrier protein] + NADP+ <=> 3-Oxododecanoyl-[acp] + NADPH + H+ (R04964, EC 1.1.1.100). Catalysed by 3-oxoacyl-[acyl-carrier protein] reductase: RZS32_004680.
19) (3R)-3-Hydroxydodecanoyl-[acyl-carrier protein] <=> trans-Dodec-2-enoyl-[acp]. (3R)-3-Hydroxydodecanoyl-[acyl-carrier protein] <=> trans-Dodec-2-enoyl-[acp] + H2O (R04965, EC 4.2.1.59). Catalysed by 3-hydroxyacyl-[acyl-carrier protein] dehydratase / trans-2-decenoyl-[acyl-carrier protein] isomerase: fabA; 3-hydroxyacyl-[acyl-carrier-protein] dehydratase: fabZ.
20) trans-Dodec-2-enoyl-[acp] <=> Dodecanoyl-[acyl-carrier protein]. Dodecanoyl-[acyl-carrier protein] + NAD+ <=> trans-Dodec-2-enoyl-[acp] + NADH + H+ (R04724, EC 1.3.1.9). Catalysed by enoyl-[acyl-carrier protein] reductase I: fabI. Alternatively: Dodecanoyl-[acyl-carrier protein] + NADP+ <=> trans-Dodec-2-enoyl-[acp] + NADPH + H+ (R04725, EC 1.3.1.10). Catalysed by enoyl-[acyl-carrier protein] reductase I: fabI.
21) Dodecanoyl-[acyl-carrier protein] + Malonyl-[acyl-carrier protein] <=> 3-Oxotetradecanoyl-[acp]. Dodecanoyl-[acyl-carrier protein] + Malonyl-[acyl-carrier protein] <=> 3-Oxotetradecanoyl-[acp] + CO2 + Acyl-carrier protein (R04726, EC 2.3.1.179, 2.3.1.41). Catalysed by 3-oxoacyl-[acyl-carrier-protein] synthase I: fabB; 3-oxoacyl-[acyl-carrier-protein] synthase II: fabF.
22) 3-Oxotetradecanoyl-[acp] <=> (3R)-3-Hydroxytetradecanoyl-[acyl-carrier protein]. (3R)-3-Hydroxytetradecanoyl-[acyl-carrier protein] + NADP+ <=> 3-Oxotetradecanoyl-[acp] + NADPH + H+ (R04566, EC 1.1.1.100). Catalysed by 3-oxoacyl-[acyl-carrier protein] reductase: RZS32_004680.
23) (3R)-3-Hydroxytetradecanoyl-[acyl-carrier protein] <=> trans-Tetradec-2-enoyl-[acp]. (3R)-3-Hydroxytetradecanoyl-[acyl-carrier protein] <=> trans-Tetradec-2-enoyl-[acp] + H2O (R04568, EC 4.2.1.59). Catalysed by 3-hydroxyacyl-[acyl-carrier protein] dehydratase / trans-2-decenoyl-[acyl-carrier protein] isomerase: fabA; 3-hydroxyacyl-[acyl-carrier-protein] dehydratase: fabZ.
24) trans-Tetradec-2-enoyl-[acp] <=> Tetradecanoyl-[acp]. Tetradecanoyl-[acp] + NAD+ <=> trans-Tetradec-2-enoyl-[acp] + NADH + H+ (R04966, EC 1.3.1.9). Catalysed by enoyl-[acyl-carrier protein] reductase I: fabI. Alternatively: Tetradecanoyl-[acp] + NADP+ <=> trans-Tetradec-2-enoyl-[acp] + NADPH + H+ (R04967, EC 1.3.1.10). Catalysed by enoyl-[acyl-carrier protein] reductase I: fabI.
25) Tetradecanoyl-[acp] + Malonyl-[acyl-carrier protein] <=> 3-Oxohexadecanoyl-[acp]. Tetradecanoyl-[acp] + Malonyl-[acyl-carrier protein] <=> 3-Oxohexadecanoyl-[acp] + CO2 + Acyl-carrier protein (R04968, EC 2.3.1.179, 2.3.1.41). Catalysed by 3-oxoacyl-[acyl-carrier-protein] synthase I: fabB; 3-oxoacyl-[acyl-carrier-protein] synthase II: fabF.
26) 3-Oxohexadecanoyl-[acp] <=> (3R)-3-Hydroxypalmitoyl-[acyl-carrier protein]. (3R)-3-Hydroxypalmitoyl-[acyl-carrier protein] + NADP+ <=> 3-Oxohexadecanoyl-[acp] + NADPH + H+ (R04543, EC 1.1.1.100). Catalysed by 3-oxoacyl-[acyl-carrier protein] reductase: RZS32_004680.
27) (3R)-3-Hydroxypalmitoyl-[acyl-carrier protein] <=> trans-Hexadec-2-enoyl-[acp]. (3R)-3-Hydroxypalmitoyl-[acyl-carrier protein] <=> trans-Hexadec-2-enoyl-[acp] + H2O (R04544, EC 4.2.1.59). Catalysed by 3-hydroxyacyl-[acyl-carrier protein] dehydratase / trans-2-decenoyl-[acyl-carrier protein] isomerase: fabA; 3-hydroxyacyl-[acyl-carrier-protein] dehydratase: fabZ.
28) trans-Hexadec-2-enoyl-[acp] <=> Hexadecanoyl-[acp]. Hexadecanoyl-[acp] + NAD+ <=> trans-Hexadec-2-enoyl-[acp] + NADH + H+ (R04969, EC 1.3.1.9). Catalysed by enoyl-[acyl-carrier protein] reductase I: fabI. Alternatively: Hexadecanoyl-[acp] + NADP+ <=> trans-Hexadec-2-enoyl-[acp] + NADPH + H+ (R04970, EC 1.3.1.10). Catalysed by enoyl-[acyl-carrier protein] reductase I: fabI.

Valine/isoleucine biosynthesis, pyruvate => valine / 2-oxobutanoate => isoleucine (module M00019, complete in this genome)
1) Pyruvate <=> (S)-2-Acetolactate. (S)-2-Acetolactate + CO2 <=> 2 Pyruvate (R00226, EC 2.2.1.6). Catalysed by acetolactate synthase I/III small subunit: ilvN (RZS32_015375).
2) (S)-2-Acetolactate <=> 3-Hydroxy-3-methyl-2-oxobutanoic acid (R05071, EC 1.1.1.86). Catalysed by ketol-acid reductoisomerase: ilvC (RZS32_014180).
3) 3-Hydroxy-3-methyl-2-oxobutanoic acid => (R)-2,3-Dihydroxy-3-methylbutanoate. (R)-2,3-Dihydroxy-3-methylbutanoate + NADP+ <=> 3-Hydroxy-3-methyl-2-oxobutanoic acid + NADPH + H+ (R04440, EC 1.1.1.86). Catalysed by ketol-acid reductoisomerase: ilvC.
* Alternative to steps 2-3: (S)-2-Acetolactate => (R)-2,3-Dihydroxy-3-methylbutanoate. (R)-2,3-Dihydroxy-3-methylbutanoate + NADP+ <=> (S)-2-Acetolactate + NADPH + H+ (R04439, EC 1.1.1.86). Catalysed by ketol-acid reductoisomerase: ilvC.
4) (R)-2,3-Dihydroxy-3-methylbutanoate <=> 3-Methyl-2-oxobutanoic acid. (R)-2,3-Dihydroxy-3-methylbutanoate <=> 3-Methyl-2-oxobutanoic acid + H2O (R04441, EC 4.2.1.9). Catalysed by dihydroxy-acid dehydratase: ilvD (RZS32_004905).
5) 3-Methyl-2-oxobutanoic acid <=> L-Valine. L-Valine + 2-Oxoglutarate <=> 3-Methyl-2-oxobutanoic acid + L-Glutamate (R01214, EC 2.6.1.42). Catalysed by branched-chain amino acid aminotransferase: RZS32_009520.
6) New starting compound: 2-Oxobutanoate <=> (S)-2-Aceto-2-hydroxybutanoate. Pyruvate + 2-Oxobutanoate <=> (S)-2-Aceto-2-hydroxybutanoate + CO2 (R08648, EC 2.2.1.6). Catalysed by acetolactate synthase I/III small subunit: ilvN.
7) (S)-2-Aceto-2-hydroxybutanoate <=> (R)-3-Hydroxy-3-methyl-2-oxopentanoate (R05069, EC 1.1.1.86). Catalysed by ketol-acid reductoisomerase: ilvC.
8) (R)-3-Hydroxy-3-methyl-2-oxopentanoate => (R)-2,3-Dihydroxy-3-methylpentanoate. (R)-2,3-Dihydroxy-3-methylpentanoate + NADP+ <=> (R)-3-Hydroxy-3-methyl-2-oxopentanoate + NADPH + H+ (R05068, EC 1.1.1.86). Catalysed by ketol-acid reductoisomerase: ilvC.
9) (R)-2,3-Dihydroxy-3-methylpentanoate <=> (S)-3-Methyl-2-oxopentanoic acid. (R)-2,3-Dihydroxy-3-methylpentanoate <=> (S)-3-Methyl-2-oxopentanoic acid + H2O (R05070, EC 4.2.1.9). Catalysed by dihydroxy-acid dehydratase: ilvD.
10) (S)-3-Methyl-2-oxopentanoic acid <=> L-Isoleucine. L-Isoleucine + 2-Oxoglutarate <=> (S)-3-Methyl-2-oxopentanoic acid + L-Glutamate (R02199, EC 2.6.1.42). Catalysed by branched-chain amino acid aminotransferase: RZS32_009520.

PreQ1 biosynthesis, GTP => 7-Aminomethyl-7-deazaguanine (module M00988, complete in this genome)
1) GTP <=> Formamidopyrimidine nucleoside triphosphate. GTP + H2O <=> Formamidopyrimidine nucleoside triphosphate (R00428, EC 3.5.4.16). Catalysed by GTP cyclohydrolase IB: folE2 (RZS32_000950).
2) Formamidopyrimidine nucleoside triphosphate <=> 2,5-Diaminopyrimidine nucleoside triphosphate. Formamidopyrimidine nucleoside triphosphate + H2O <=> 2,5-Diaminopyrimidine nucleoside triphosphate + Formate (R05046, EC 3.5.4.16). Catalysed by GTP cyclohydrolase IB: folE2.
3) 2,5-Diaminopyrimidine nucleoside triphosphate <=> 2,5-Diamino-6-(5'-triphosphoryl-3',4'-trihydroxy-2'-oxopentyl)-amino-4-oxopyrimidine (R05048, EC 3.5.4.16). Catalysed by GTP cyclohydrolase IB: folE2.
4) 2,5-Diamino-6-(5'-triphosphoryl-3',4'-trihydroxy-2'-oxopentyl)-amino-4-oxopyrimidine <=> 7,8-Dihydroneopterin 3'-triphosphate. 7,8-Dihydroneopterin 3'-triphosphate + H2O <=> 2,5-Diamino-6-(5'-triphosphoryl-3',4'-trihydroxy-2'-oxopentyl)-amino-4-oxopyrimidine (R04639, EC 3.5.4.16). Catalysed by GTP cyclohydrolase IB: folE2.
5) 7,8-Dihydroneopterin 3'-triphosphate <=> 6-Carboxy-5,6,7,8-tetrahydropterin. 7,8-Dihydroneopterin 3'-triphosphate + H2O <=> 6-Carboxy-5,6,7,8-tetrahydropterin + Acetaldehyde + Triphosphate (R09959, EC 4.1.2.50). Catalysed by 6-pyruvoyltetrahydropterin/6-carboxytetrahydropterin synthase: queD (RZS32_000405).
6) 6-Carboxy-5,6,7,8-tetrahydropterin <=> 7-Carboxy-7-carbaguanine. 6-Carboxy-5,6,7,8-tetrahydropterin <=> 7-Carboxy-7-carbaguanine + Ammonia (R10002, EC 4.3.99.3). Catalysed by 7-carboxy-7-deazaguanine synthase: queE (RZS32_000400).
7) 7-Carboxy-7-carbaguanine <=> 7-Cyano-7-carbaguanine. 2 ATP + Ammonia + 7-Carboxy-7-carbaguanine <=> 2 AMP + 2 Diphosphate + 7-Cyano-7-carbaguanine (R09978, EC 6.3.4.20). Catalysed by 7-cyano-7-deazaguanine synthase: queC (RZS32_000410).
8) 7-Cyano-7-carbaguanine <=> 7-Aminomethyl-7-carbaguanine. 7-Aminomethyl-7-carbaguanine + 2 NADP+ <=> 7-Cyano-7-carbaguanine + 2 NADPH + 2 H+ (R07605, EC 1.7.1.13). Catalysed by 7-cyano-7-deazaguanine reductase: queF (RZS32_000395).

Citrate cycle, first carbon oxidation, oxaloacetate => 2-oxoglutarate (module M00010, complete in this genome)
1) Oxaloacetate + Acetyl-CoA <=> Citrate. Citrate + CoA <=> Acetyl-CoA + H2O + Oxaloacetate (R00351, EC 2.3.3.1). Catalysed by citrate synthase: gltA (RZS32_017760).
2) Citrate <=> Isocitrate. Citrate <=> cis-Aconitate + H2O (R01325, EC 4.2.1.3). Catalysed by aconitate hydratase A / 2-methylisocitrate dehydratase: acnA (RZS32_005000). Then: Isocitrate <=> cis-Aconitate + H2O (R01900, EC 4.2.1.3). Catalysed by aconitate hydratase A / 2-methylisocitrate dehydratase: acnA. Alternatively: Citrate <=> Isocitrate (R01324, EC 4.2.1.3). Catalysed by aconitate hydratase A / 2-methylisocitrate dehydratase: acnA.
3) Isocitrate <=> 2-Oxoglutarate. Isocitrate + NADP+ <=> Oxalosuccinate + NADPH + H+ (R01899, EC 1.1.1.42). Catalysed by isocitrate dehydrogenase: RZS32_011455. Then: Oxalosuccinate <=> 2-Oxoglutarate + CO2 (R00268, EC 1.1.1.42). Catalysed by isocitrate dehydrogenase: RZS32_011455. Alternatively: Isocitrate + NADP+ <=> 2-Oxoglutarate + CO2 + NADPH + H+ (R00267, EC 1.1.1.42). Catalysed by isocitrate dehydrogenase: RZS32_011455.

Glycolysis, core module involving three-carbon compounds (module M00002, complete in this genome)
1) Glycerone phosphate <=> D-Glyceraldehyde 3-phosphate. D-Glyceraldehyde 3-phosphate <=> Glycerone phosphate (R01015, EC 5.3.1.1). Catalysed by triosephosphate isomerase (TIM): tpiA (RZS32_018215).
2) D-Glyceraldehyde 3-phosphate <=> 3-Phospho-D-glyceroyl phosphate. D-Glyceraldehyde 3-phosphate + Orthophosphate + NAD+ <=> 3-Phospho-D-glyceroyl phosphate + NADH + H+ (R01061, EC 1.2.1.12). Catalysed by glyceraldehyde 3-phosphate dehydrogenase (phosphorylating): gap (RZS32_017345).
3) 3-Phospho-D-glyceroyl phosphate <=> 3-Phospho-D-glycerate. ATP + 3-Phospho-D-glycerate <=> ADP + 3-Phospho-D-glyceroyl phosphate (R01512, EC 2.7.2.3). Catalysed by phosphoglycerate kinase: RZS32_014450.
4) 3-Phospho-D-glycerate <=> 2-Phospho-D-glycerate. 2-Phospho-D-glycerate <=> 3-Phospho-D-glycerate (R01518, EC 5.4.2.12). Catalysed by 2,3-bisphosphoglycerate-independent phosphoglycerate mutase: gpmI (RZS32_009320).
5) 2-Phospho-D-glycerate <=> Phosphoenolpyruvate. 2-Phospho-D-glycerate <=> Phosphoenolpyruvate + H2O (R00658, EC 4.2.1.11). Catalysed by enolase 1/2/3: eno (RZS32_015505).
6) Phosphoenolpyruvate <=> Pyruvate. ATP + Pyruvate <=> ADP + Phosphoenolpyruvate (R00200, EC 2.7.1.40). Catalysed by pyruvate kinase: pyk (RZS32_005675).

Lysine biosynthesis, succinyl-DAP pathway, aspartate => lysine (module M00016, complete in this genome)
1) L-Aspartate <=> 4-Phospho-L-aspartate. Reaction R00480.
2) 4-Phospho-L-aspartate <=> L-Aspartate 4-semialdehyde. Reaction R02291.
3) L-Aspartate 4-semialdehyde <=> (2S,4S)-4-Hydroxy-2,3,4,5-tetrahydrodipicolinate. Reaction R10147.
4) (2S,4S)-4-Hydroxy-2,3,4,5-tetrahydrodipicolinate <=> 2,3,4,5-Tetrahydrodipicolinate. 2,3,4,5-Tetrahydrodipicolinate + NAD+ + H2O <=> (2S,4S)-4-Hydroxy-2,3,4,5-tetrahydrodipicolinate + NADH + H+ (R04198, EC 1.17.1.8). Catalysed by 4-hydroxy-tetrahydrodipicolinate reductase: dapB (RZS32_007225). Alternatively: 2,3,4,5-Tetrahydrodipicolinate + NADP+ + H2O <=> (2S,4S)-4-Hydroxy-2,3,4,5-tetrahydrodipicolinate + NADPH + H+ (R04199, EC 1.17.1.8). Catalysed by 4-hydroxy-tetrahydrodipicolinate reductase: dapB.
5) 2,3,4,5-Tetrahydrodipicolinate <=> N-Succinyl-2-L-amino-6-oxoheptanedioate. Succinyl-CoA + 2,3,4,5-Tetrahydrodipicolinate + H2O <=> CoA + N-Succinyl-2-L-amino-6-oxoheptanedioate (R04365, EC 2.3.1.117). Catalysed by 2,3,4,5-tetrahydropyridine-2,6-dicarboxylate N-succinyltransferase: dapD (RZS32_009785).
6) N-Succinyl-2-L-amino-6-oxoheptanedioate <=> N-Succinyl-LL-2,6-diaminoheptanedioate. N-Succinyl-LL-2,6-diaminoheptanedioate + 2-Oxoglutarate <=> N-Succinyl-2-L-amino-6-oxoheptanedioate + L-Glutamate (R04475, EC 2.6.1.17). Catalysed by acetylornithine/N-succinyldiaminopimelate aminotransferase: RZS32_004160.
7) N-Succinyl-LL-2,6-diaminoheptanedioate <=> LL-2,6-Diaminoheptanedioate. Reaction R02734.
8) LL-2,6-Diaminoheptanedioate <=> meso-2,6-Diaminoheptanedioate (R02735, EC 5.1.1.7). Catalysed by diaminopimelate epimerase: dapF (RZS32_010120).
9) meso-2,6-Diaminoheptanedioate <=> L-Lysine. meso-2,6-Diaminoheptanedioate <=> L-Lysine + CO2 (R00451, EC 4.1.1.20). Catalysed by diaminopimelate decarboxylase: lysA (RZS32_006735).

Shikimate pathway, phosphoenolpyruvate + erythrose-4P => chorismate (module M00022, complete in this genome)
1) Phosphoenolpyruvate + D-Erythrose 4-phosphate <=> 2-Dehydro-3-deoxy-D-arabino-heptonate 7-phosphate. Reaction R01826.
2) 2-Dehydro-3-deoxy-D-arabino-heptonate 7-phosphate <=> 3-Dehydroquinate. 2-Dehydro-3-deoxy-D-arabino-heptonate 7-phosphate <=> 3-Dehydroquinate + Orthophosphate (R03083, EC 4.2.3.4). Catalysed by 3-dehydroquinate synthase: aroB (RZS32_017430).
3) 3-Dehydroquinate <=> 3-Dehydroshikimate. 3-Dehydroquinate <=> 3-Dehydroshikimate + H2O (R03084, EC 4.2.1.10). Catalysed by 3-dehydroquinate dehydratase II: aroQ (RZS32_016055).
4) 3-Dehydroshikimate <=> Shikimate. Reaction R02413.
5) Shikimate <=> Shikimate 3-phosphate. Reaction R02412.
6) Shikimate 3-phosphate <=> 5-O-(1-Carboxyvinyl)-3-phosphoshikimate. Phosphoenolpyruvate + Shikimate 3-phosphate <=> Orthophosphate + 5-O-(1-Carboxyvinyl)-3-phosphoshikimate (R03460, EC 2.5.1.19). Catalysed by 3-phosphoshikimate 1-carboxyvinyltransferase: aroA (RZS32_002470).
7) 5-O-(1-Carboxyvinyl)-3-phosphoshikimate <=> Chorismate. 5-O-(1-Carboxyvinyl)-3-phosphoshikimate <=> Chorismate + Orthophosphate (R01714, EC 4.2.3.5). Catalysed by chorismate synthase: aroC (RZS32_006350).

Tryptophan biosynthesis, chorismate => tryptophan (module M00023, complete in this genome)
1) Chorismate <=> Anthranilate. Chorismate + Ammonia <=> Anthranilate + Pyruvate + H2O (R00985, EC 4.1.3.27). Catalysed by anthranilate synthase component I: trpE (RZS32_017595). Alternatively: Chorismate + L-Glutamine <=> Anthranilate + Pyruvate + L-Glutamate (R00986, EC 4.1.3.27). Catalysed by anthranilate synthase component I: trpE.
2) Anthranilate <=> N-(5-Phospho-D-ribosyl)anthranilate. Reaction R01073.
3) N-(5-Phospho-D-ribosyl)anthranilate <=> 1-(2-Carboxyphenylamino)-1-deoxy-D-ribulose 5-phosphate. Reaction R03509.
4) 1-(2-Carboxyphenylamino)-1-deoxy-D-ribulose 5-phosphate <=> Indoleglycerol phosphate. 1-(2-Carboxyphenylamino)-1-deoxy-D-ribulose 5-phosphate <=> Indoleglycerol phosphate + CO2 + H2O (R03508, EC 4.1.1.48). Catalysed by indole-3-glycerol phosphate synthase: trpC (RZS32_017725).
5) Indoleglycerol phosphate <=> L-Tryptophan. L-Serine + Indoleglycerol phosphate <=> L-Tryptophan + D-Glyceraldehyde 3-phosphate + H2O (R02722, EC 4.2.1.20). Catalysed by tryptophan synthase alpha chain: trpA (RZS32_002075).

Ornithine biosynthesis, glutamate => ornithine (module M00028, complete in this genome)
1) L-Glutamate <=> N-Acetyl-L-glutamate. Reaction R00259.
2) N-Acetyl-L-glutamate <=> N-Acetyl-L-glutamate 5-phosphate. ATP + N-Acetyl-L-glutamate <=> ADP + N-Acetyl-L-glutamate 5-phosphate (R02649, EC 2.7.2.8). Catalysed by acetylglutamate kinase: argB (RZS32_006675).
3) N-Acetyl-L-glutamate 5-phosphate <=> N-Acetyl-L-glutamate 5-semialdehyde. N-Acetyl-L-glutamate 5-semialdehyde + Orthophosphate + NADP+ <=> N-Acetyl-L-glutamate 5-phosphate + NADPH + H+ (R03443, EC 1.2.1.38). Catalysed by N-acetyl-gamma-glutamyl-phosphate reductase: argC (RZS32_017860).
4) N-Acetyl-L-glutamate 5-semialdehyde <=> N-Acetylornithine. N-Acetylornithine + 2-Oxoglutarate <=> N-Acetyl-L-glutamate 5-semialdehyde + L-Glutamate (R02283, EC 2.6.1.11). Catalysed by acetylornithine/N-succinyldiaminopimelate aminotransferase: RZS32_004160.
5) N-Acetylornithine <=> L-Ornithine. N-Acetylornithine + H2O <=> Acetate + L-Ornithine (R00669, EC 3.5.1.16). Catalysed by acetylornithine deacetylase: argE (RZS32_014065), argE (RZS32_017790).

Pyrimidine degradation, uracil => beta-alanine, thymine => 3-aminoisobutanoate (module M00046, complete in this genome)
1) Uracil <=> 5,6-Dihydrouracil. 5,6-Dihydrouracil + NAD+ <=> Uracil + NADH + H+ (R00977, EC 1.3.1.1). Catalysed by dihydropyrimidine dehydrogenase (NAD+) subunit PreA: preA (RZS32_010070).
2) 5,6-Dihydrouracil <=> 3-Ureidopropionate. 5,6-Dihydrouracil + H2O <=> 3-Ureidopropionate (R02269, EC 3.5.2.2). Catalysed by dihydropyrimidinase: hydA (RZS32_010055).
3) 3-Ureidopropionate <=> beta-Alanine. Reaction R00905.
4) New starting compound: Thymine <=> (R)-5,6-Dihydrothymine. (R)-5,6-Dihydrothymine + NAD+ <=> Thymine + NADH + H+ (R11026, EC 1.3.1.1). Catalysed by dihydropyrimidine dehydrogenase (NAD+) subunit PreA: preA.
5) (R)-5,6-Dihydrothymine <=> (R)-3-Ureidoisobutyrate. (R)-5,6-Dihydrothymine + H2O <=> (R)-3-Ureidoisobutyrate (R03055, EC 3.5.2.2). Catalysed by dihydropyrimidinase: hydA.
6) (R)-3-Ureidoisobutyrate <=> (R)-3-Amino-2-methylpropanoate. Reaction R04666.

dTDP-L-Rha biosynthesis, Glc-1P => dTDP-L-Rha (module M00793, complete in this genome)
1) D-Glucose 1-phosphate <=> dTDP-glucose. dTTP + D-Glucose 1-phosphate <=> Diphosphate + dTDP-glucose (R02328, EC 2.7.7.24). Catalysed by glucose-1-phosphate thymidylyltransferase: rfbA (RZS32_006535).
2) dTDP-glucose <=> dTDP-4-oxo-6-deoxy-D-glucose. dTDP-glucose <=> dTDP-4-oxo-6-deoxy-D-glucose + H2O (R06513, EC 4.2.1.46). Catalysed by dTDP-glucose 4,6-dehydratase: rfbB (RZS32_006525).
3) dTDP-4-oxo-6-deoxy-D-glucose <=> dTDP-4-dehydro-beta-L-rhamnose (R06514, EC 5.1.3.13). Catalysed by dTDP-4-dehydrorhamnose 3,5-epimerase: rfbC (RZS32_006520).
4) dTDP-4-dehydro-beta-L-rhamnose <=> dTDP-L-rhamnose. dTDP-L-rhamnose + NADP+ <=> dTDP-4-dehydro-beta-L-rhamnose + NADPH + H+ (R02777, EC 1.1.1.133). Catalysed by dTDP-4-dehydrorhamnose reductase: rfbD (RZS32_006530).

Spirilloxanthin biosynthesis, bacteria, lycopene => spirilloxanthin (module M01039, complete in this genome)
1) Lycopene <=> 1-Hydroxy-1,2-dihydrolycopene. Reaction R07519.
2) 1-Hydroxy-1,2-dihydrolycopene <=> 3,4-Dehydrorhodopin. 1-Hydroxy-1,2-dihydrolycopene + Acceptor <=> 3,4-Dehydrorhodopin + Reduced acceptor (R07520, EC 1.3.99.27). Catalysed by 1-hydroxycarotenoid 3,4-desaturase: crtD (RZS32_013215).
3) 3,4-Dehydrorhodopin <=> Anhydrorhodovibrin. 3,4-Dehydrorhodopin + S-Adenosyl-L-methionine <=> Anhydrorhodovibrin + S-Adenosyl-L-homocysteine (R07521, EC 2.1.1.210). Catalysed by demethylspheroidene O-methyltransferase: RZS32_013225.
4) Anhydrorhodovibrin <=> Rhodovibrin. Reaction R07522.
5) Rhodovibrin <=> Hydroxyspirilloxanthin (R07523, EC 1.3.99.27). Catalysed by 1-hydroxycarotenoid 3,4-desaturase: crtD.
6) Hydroxyspirilloxanthin <=> Spirilloxanthin. Hydroxyspirilloxanthin + S-Adenosyl-L-methionine <=> Spirilloxanthin + S-Adenosyl-L-homocysteine (R07524, EC 2.1.1.210). Catalysed by demethylspheroidene O-methyltransferase: RZS32_013225.

C10-C20 isoprenoid biosynthesis, bacteria (module M00364, complete in this genome)
1) Dimethylallyl diphosphate + Isopentenyl diphosphate <=> Geranyl diphosphate. Dimethylallyl diphosphate + Isopentenyl diphosphate <=> Diphosphate + Geranyl diphosphate (R01658, EC 2.5.1.1). Catalysed by geranylgeranyl diphosphate synthase, type II: RZS32_013220.
2) Geranyl diphosphate + Isopentenyl diphosphate <=> trans,trans-Farnesyl diphosphate. Geranyl diphosphate + Isopentenyl diphosphate <=> Diphosphate + trans,trans-Farnesyl diphosphate (R02003, EC 2.5.1.10). Catalysed by geranylgeranyl diphosphate synthase, type II: RZS32_013220.
3) trans,trans-Farnesyl diphosphate + Isopentenyl diphosphate <=> Geranylgeranyl diphosphate. trans,trans-Farnesyl diphosphate + Isopentenyl diphosphate <=> Diphosphate + Geranylgeranyl diphosphate (R02061, EC 2.5.1.29). Catalysed by geranylgeranyl diphosphate synthase, type II: RZS32_013220.

Leucine biosynthesis, 2-oxoisovalerate => 2-oxoisocaproate (module M00432, complete in this genome)
1) 3-Methyl-2-oxobutanoic acid + Acetyl-CoA <=> alpha-Isopropylmalate. Reaction R01213.
2) alpha-Isopropylmalate => (2R,3S)-3-Isopropylmalate. alpha-Isopropylmalate <=> 2-Isopropylmaleate + H2O (R03968, EC 4.2.1.33). Catalysed by 3-isopropylmalate/(R)-2-methylmalate dehydratase large subunit: leuC (RZS32_008340); 3-isopropylmalate/(R)-2-methylmalate dehydratase small subunit: leuD (RZS32_008345). Then: (2R,3S)-3-Isopropylmalate <=> 2-Isopropylmaleate + H2O (R04001, EC 4.2.1.33). Catalysed by 3-isopropylmalate/(R)-2-methylmalate dehydratase large subunit: leuC; 3-isopropylmalate/(R)-2-methylmalate dehydratase small subunit: leuD.
3) (2R,3S)-3-Isopropylmalate <=> 4-Methyl-2-oxopentanoate. (2R,3S)-3-Isopropylmalate + NAD+ <=> (2S)-2-Isopropyl-3-oxosuccinate + NADH + H+ (R04426, EC 1.1.1.85). Catalysed by 3-isopropylmalate dehydrogenase: leuB (RZS32_008360). Then: 4-Methyl-2-oxopentanoate + CO2 <=> (2S)-2-Isopropyl-3-oxosuccinate (R01652). Non-enzymatic.

Adenine ribonucleotide biosynthesis, IMP => ADP,ATP (module M00049, complete in this genome)
1) IMP <=> N6-(1,2-Dicarboxyethyl)-AMP. Reaction R01135.
2) N6-(1,2-Dicarboxyethyl)-AMP <=> AMP. N6-(1,2-Dicarboxyethyl)-AMP <=> Fumarate + AMP (R01083, EC 4.3.2.2). Catalysed by adenylosuccinate lyase: purB (RZS32_001215).
3) AMP => ADP. Reaction R00127 or R00333.
4) ADP <=> ATP. ATP + NDP <=> ADP + Nucleoside triphosphate (R00331, EC 2.7.4.6). Catalysed by nucleoside-diphosphate kinase: ndk (RZS32_017965).

CAM (Crassulacean acid metabolism), light (module M00169, complete in this genome)
1) (S)-Malate <=> Pyruvate + CO2. (S)-Malate + NADP+ <=> Pyruvate + CO2 + NADPH + H+ (R00216, EC 1.1.1.40). Catalysed by malate dehydrogenase (oxaloacetate-decarboxylating)(NADP+): RZS32_012540.
2) Pyruvate <=> Phosphoenolpyruvate. ATP + Pyruvate + Orthophosphate <=> AMP + Phosphoenolpyruvate + Diphosphate (R00206, EC 2.7.9.1). Catalysed by pyruvate, orthophosphate dikinase: ppdK (RZS32_000900).

Citrate cycle (TCA cycle, Krebs cycle) (module M00009, partly present)
1) Acetyl-CoA + Oxaloacetate <=> Citrate. Reaction R00351 (gltA), as in step 1 of module M00010.
2) Citrate <=> Isocitrate. Reaction R01325 (acnA), as in step 2 of module M00010. Then: Reaction R01900 (acnA), as in step 2 of module M00010. Alternatively: Reaction R01324 (acnA), as in step 2 of module M00010.
3) Isocitrate <=> 2-Oxoglutarate. Reaction R01899 (RZS32_011455), as in step 3 of module M00010. Then: Reaction R00268 (RZS32_011455), as in step 3 of module M00010. Alternatively: Reaction R00267 (RZS32_011455), as in step 3 of module M00010.
4) 2-Oxoglutarate + Enzyme N6-(lipoyl)lysine => [Dihydrolipoyllysine-residue succinyltransferase] S-succinyldihydrolipoyllysine. Reaction R00621 then R03316 or R01700.
5) [Dihydrolipoyllysine-residue succinyltransferase] S-succinyldihydrolipoyllysine => Succinyl-CoA + Enzyme N6-(dihydrolipoyl)lysine. Succinyl-CoA + Enzyme N6-(dihydrolipoyl)lysine <=> CoA + [Dihydrolipoyllysine-residue succinyltransferase] S-succinyldihydrolipoyllysine (R02570, EC 2.3.1.61). Catalysed by 2-oxoglutarate dehydrogenase E2 component (dihydrolipoamide succinyltransferase): odhB (RZS32_006790).
6) Enzyme N6-(dihydrolipoyl)lysine <=> Enzyme N6-(lipoyl)lysine. Enzyme N6-(dihydrolipoyl)lysine + NAD+ <=> Enzyme N6-(lipoyl)lysine + NADH + H+ (R07618, EC 1.8.1.4). Catalysed by dihydrolipoyl dehydrogenase: lpdA (RZS32_006775), lpdA (RZS32_015310).
7) Succinyl-CoA <=> Succinate. ATP + Succinate + CoA <=> ADP + Orthophosphate + Succinyl-CoA (R00405, EC 6.2.1.5). Catalysed by succinyl-CoA synthetase beta subunit: sucC (RZS32_006815).
8) Succinate <=> Fumarate. Quinone + Succinate <=> Hydroquinone + Fumarate (R02164, EC 1.3.5.1). Catalysed by succinate dehydrogenase flavoprotein subunit: sdhA (RZS32_006870); succinate dehydrogenase cytochrome b subunit: sdhC (RZS32_006860); succinate dehydrogenase membrane anchor subunit: sdhD (RZS32_006865); succinate dehydrogenase subunit D: sdhC (RZS32_002290).
9) Fumarate <=> (S)-Malate. (S)-Malate <=> Fumarate + H2O (R01082, EC 4.2.1.2). Catalysed by fumarate hydratase, class II: fumC (RZS32_017095).
10) (S)-Malate <=> Oxaloacetate. (S)-Malate + NAD+ <=> Oxaloacetate + NADH + H+ (R00342, EC 1.1.1.37). Catalysed by malate dehydrogenase: mdh (RZS32_006825).

De novo purine biosynthesis, PRPP + glutamine => IMP (module M00048, partly present)
1) 5-Phospho-alpha-D-ribose 1-diphosphate + L-Glutamine <=> 5-Phosphoribosylamine. 5-Phosphoribosylamine + Diphosphate + L-Glutamate <=> L-Glutamine + 5-Phospho-alpha-D-ribose 1-diphosphate + H2O (R01072, EC 2.4.2.14). Catalysed by amidophosphoribosyltransferase: purF (RZS32_000775).
2) 5-Phosphoribosylamine <=> 5'-Phosphoribosylglycinamide. ATP + 5-Phosphoribosylamine + Glycine <=> ADP + Orthophosphate + 5'-Phosphoribosylglycinamide (R04144, EC 6.3.4.13). Catalysed by phosphoribosylamine---glycine ligase: purD (RZS32_001005).
3) 5'-Phosphoribosylglycinamide <=> 5'-Phosphoribosyl-N-formylglycinamide. 10-Formyltetrahydrofolate + 5'-Phosphoribosylglycinamide <=> Tetrahydrofolate + 5'-Phosphoribosyl-N-formylglycinamide (R04325, EC 2.1.2.2). Catalysed by phosphoribosylglycinamide formyltransferase 1: purN (RZS32_017225).
4) 5'-Phosphoribosyl-N-formylglycinamide <=> 2-(Formamido)-N1-(5'-phosphoribosyl)acetamidine. ATP + 5'-Phosphoribosyl-N-formylglycinamide + L-Glutamine + H2O <=> ADP + Orthophosphate + 2-(Formamido)-N1-(5'-phosphoribosyl)acetamidine + L-Glutamate (R04463, EC 6.3.5.3). Catalysed by phosphoribosylformylglycinamidine synthase subunit PurS: purS (RZS32_017165); phosphoribosylformylglycinamidine synthase subunit PurL: purL (RZS32_017900).
5) 2-(Formamido)-N1-(5'-phosphoribosyl)acetamidine <=> Aminoimidazole ribotide. ATP + 2-(Formamido)-N1-(5'-phosphoribosyl)acetamidine <=> ADP + Orthophosphate + Aminoimidazole ribotide (R04208, EC 6.3.3.1). Catalysed by phosphoribosylformylglycinamidine cyclo-ligase: purM (RZS32_017230).
6) Aminoimidazole ribotide <=> 5-Carboxyamino-1-(5-phospho-D-ribosyl)imidazole. Reaction R07404.
7) 5-Carboxyamino-1-(5-phospho-D-ribosyl)imidazole <=> 1-(5-Phospho-D-ribosyl)-5-amino-4-imidazolecarboxylate (R07405, EC 5.4.99.18). Catalysed by 5-(carboxyamino)imidazole ribonucleotide mutase: purE (RZS32_004370).
